One subsystem of Path2Models BMID000000141167, a genome-scale metabolic model of Thermobifida fusca (strain YX): 7 reactions and 5 genes.
The model assigns no subsystems; reactions are grouped by the KEGG pathway of their KEGG reaction, so a group may be only a fragment of its pathway. Arrows are two-way because the pipeline did not curate directions.

1. phenanthrene 9,10-monooxygenase, EC 1.14.13.-
   H2O + 9,10-epoxy-9,10-dihydrophenanthrene + NAD(+) ⇌ H(+) + NADH(2-) + phenanthrene + dioxygen  (intracellular)
   Genes: TFU_RS08340 [Tfu_1693]
   KEGG R05653

2. R05655, EC 1.14.13.-
   H2O + 1-phenanthrol + NAD(+) ⇌ H(+) + NADH(2-) + phenanthrene + dioxygen  (intracellular)
   Genes: TFU_RS08340 [Tfu_1693]
   KEGG R05655

3. phenanthrene 1,2-monooxygenase, EC 1.14.13.-
   H2O + 1,2-epoxy-1,2-dihydrophenanthrene + NAD(+) ⇌ H(+) + NADH(2-) + phenanthrene + dioxygen  (intracellular)
   Genes: TFU_RS08340 [Tfu_1693]
   KEGG R05654

4. R07687, EC 1.14.-.-
   2 H(+) + dioxygen + acene + 2 e(-) ⇌ Anthracene-9,10-dihydrodiol  (intracellular)
   Genes: TFU_RS13935 [Tfu_2802]
   KEGG R07687

5. R05657, EC 2.1.1.-
   1-phenanthrol + CH3-R ⇌ L-argininium(1+) + 1-methoxyphenanthrene  (intracellular)
   Genes: rsmD [Tfu_0647] or TFU_RS09485 [Tfu_1927] or TFU_RS11215 [Tfu_2264]
   KEGG R05657

6. R09180, EC 2.1.1.-
   CH3-R + 1-Hydroxy-6-methoxypyrene ⇌ 1,6-Dimethoxypyrene + L-argininium(1+)  (intracellular)
   Genes: rsmD [Tfu_0647] or TFU_RS09485 [Tfu_1927] or TFU_RS11215 [Tfu_2264]
   KEGG R09180

7. R09177, EC 2.1.1.-
   H(+) + S-adenosyl-L-homocysteine + 1-Methoxypyrene ⇌ S-adenosyl-L-methionine + 1-Hydroxypyrene  (intracellular)
   Genes: rsmD [Tfu_0647] or TFU_RS09485 [Tfu_1927] or TFU_RS11215 [Tfu_2264]
   KEGG R09177

Genes: TFU_RS08340, rsmD, TFU_RS09485, TFU_RS11215, TFU_RS13935

Subsystem: Polycyclic aromatic hydrocarbon degradation